SO4ASSIM-PWY2 in Isoalcanivorax pacificus
Subsystem of Alcanivorax-pacificus (paromita98/RECONSTRUCTION-OF-GENOME-SCALE-METABOLIC-MODEL), a genome-scale metabolic model of Isoalcanivorax pacificus. It holds 10 reactions and 4 genes.

1. ATP:sulfate adenylyltransferase, EC 2.7.7.4
   ATP + Sulfate <-> PPi + APS  (cytosol)
   Genes: NZ_CP004387_1_2317683_2316370 and NZ_CP004387_1_2318721_2317810
   KEGG R00529; MetaNetX MNXR104240

2. ATP:adenylylsulfate 3'-phosphotransferase, EC 2.7.1.25
   ATP + APS -> H+ + ADP + 3-phosphoadenylylsulfate  (cytosol)
   Genes: NZ_CP004387_1_2334394_2333825
   KEGG R00509; MetaNetX MNXR95159

3. 3'-Phospho-5'-adenylyl sulfate 3'-phosphohydrolase, EC 3.1.3.7
   H2O + 3-phosphoadenylylsulfate -> Phosphate + APS  (cytosol)
   Genes: NZ_CP004387_1_281129_281872
   KEGG R00508; MetaNetX MNXR96322

4. adenosine 3',5'-bisphosphate,sulfite:oxidized-thioredoxin oxidoreductase (3'-phosphoadenosine-5'-phosphosulfate -forming), EC 1.8.4.8
   3-phosphoadenylylsulfate + trdrd -> H+ + Adenosine 3-5-bisphosphate + Sulfite + trdox  (cytosol)
   KEGG R02021; MetaNetX MNXR102376

5. Adenosine 3',5'-bisphosphate 3'-phosphohydrolase, EC 3.1.3.7
   H2O + Adenosine 3-5-bisphosphate -> Phosphate + AMP  (cytosol)
   Genes: NZ_CP004387_1_281129_281872
   KEGG R00188; MetaNetX MNXR96321

6. hydrogen-sulfide:NADP+ oxidoreductase, EC 1.8.1.2
   3 H+ + 3 NADPH + Sulfite -> 3 H2O + 3 NADP + H2S  (cytosol)
   KEGG R00858; MetaNetX MNXR104650

7. phosphoadenylyl-sulfate reductase (glutaredoxin), EC 1.8.4.8
   3-phosphoadenylylsulfate + glutaredoxin (reduced) -> H+ + Adenosine 3-5-bisphosphate + Sulfite + glutaredoxin (oxidized)  (cytosol)

8. Hydrogen selenide:NADP+ oxidoreductase, EC 1.8.1.2
   3 H2O + 4 NADP + Selenide <-> 2 H+ + 4 NADPH + Selenite  (cytosol)

9. ATP:selenate adenylyltransferase, EC 2.7.7.4
   ATP + Selenate -> PPi + H+ + Adenylylselenate  (cytosol)
   Genes: NZ_CP004387_1_2317683_2316370 and NZ_CP004387_1_2318721_2317810
   KEGG R04929; MetaNetX MNXR109227

10. ATP:adenylylsulfate 3'-phosphotransferase, EC 2.7.1.25
   ATP + Adenylylselenate -> H+ + ADP + 3'-Phosphoadenylylselenate  (cytosol)
   Genes: NZ_CP004387_1_2334394_2333825
   KEGG R04928; MetaNetX MNXR109226